# Pantothenate and CoA biosynthesis - Staphylococcus aureus MS4
KEGG pathway sams00770
Organism: Staphylococcus aureus MS4 (Prokaryotes > Bacteria > Bacilli > Staphylococcus)
The steps and any description are KEGG's general ones. This genome's genes are matched to them by orthology.
Class: Metabolism > Metabolism of cofactors and vitamins

Pantothenate biosynthesis, valine/L-aspartate => pantothenate (module M00119, complete in this genome):
1. L-Valine <=> 3-Methyl-2-oxobutanoic acid. L-Valine + 2-Oxoglutarate <=> 3-Methyl-2-oxobutanoic acid + L-Glutamate (R01214, EC 2.6.1.42). Catalysed by branched-chain amino acid aminotransferase: NI36_02755.
2. 3-Methyl-2-oxobutanoic acid => 2-Dehydropantoate. 5,10-Methylenetetrahydrofolate + 3-Methyl-2-oxobutanoic acid + H2O <=> Tetrahydrofolate + 2-Dehydropantoate (R01226, EC 2.1.2.11). Catalysed by 3-methyl-2-oxobutanoate hydroxymethyltransferase: NI36_13025.
3. 2-Dehydropantoate <=> (R)-Pantoate. (R)-Pantoate + NADP+ <=> 2-Dehydropantoate + NADPH + H+ (R02472, EC 1.1.1.169). Catalysed by 2-dehydropantoate 2-reductase: NI36_13030, NI36_12150.
4. New starting compound: L-Aspartate => beta-Alanine. L-Aspartate <=> beta-Alanine + CO2 (R00489, EC 4.1.1.11). Catalysed by aspartate 1-decarboxylase: NI36_13015.
5. (R)-Pantoate + beta-Alanine => Pantothenate. ATP + (R)-Pantoate + beta-Alanine <=> AMP + Diphosphate + Pantothenate (R02473, EC 6.3.2.1). Catalysed by pantoate--beta-alanine ligase: NI36_13020.

Coenzyme A biosynthesis, pantothenate => CoA (module M00120, complete in this genome):
1. Pantothenate => D-4'-Phosphopantothenate. ATP + Pantothenate <=> ADP + D-4'-Phosphopantothenate (R03018, EC 2.7.1.33). Catalysed by type II pantothenate kinase: NI36_10460.
2. D-4'-Phosphopantothenate => (R)-4'-Phosphopantothenoyl-L-cysteine. CTP + D-4'-Phosphopantothenate + L-Cysteine <=> CMP + Diphosphate + (R)-4'-Phosphopantothenoyl-L-cysteine (R04231, EC 6.3.2.5). Catalysed by phosphopantothenoylcysteine decarboxylase / phosphopantothenate---cysteine ligase: NI36_05885.
3. (R)-4'-Phosphopantothenoyl-L-cysteine => Pantetheine 4'-phosphate. (R)-4'-Phosphopantothenoyl-L-cysteine <=> Pantetheine 4'-phosphate + CO2 (R03269, EC 4.1.1.36). Catalysed by phosphopantothenoylcysteine decarboxylase / phosphopantothenate---cysteine ligase: NI36_05885.
4. Pantetheine 4'-phosphate <=> Dephospho-CoA. ATP + Pantetheine 4'-phosphate <=> Diphosphate + Dephospho-CoA (R03035, EC 2.7.7.3). Catalysed by pantetheine-phosphate adenylyltransferase: coaD (NI36_05410).
5. Dephospho-CoA => CoA. ATP + Dephospho-CoA <=> ADP + CoA (R00130, EC 2.7.1.24). Catalysed by dephospho-CoA kinase: NI36_09035.

Further reactions:
3-Aminopropanal => beta-Alanine. 3-Aminopropanal + NAD+ + H2O <=> beta-Alanine + NADH + H+ (R00904, EC 1.2.1.3). Catalysed by aldehyde dehydrogenase (NAD+): NI36_00770, NI36_10415.
CoA + Apo-[acyl-carrier protein] => Acyl-carrier protein + Adenosine 3',5'-bisphosphate. CoA + Apo-[acyl-carrier protein] <=> Adenosine 3',5'-bisphosphate + Acyl-carrier protein (R01625, EC 2.7.8.7). Catalysed by holo-[acyl-carrier protein] synthase: NI36_10130.
Pyruvate => (S)-2-Acetolactate. (S)-2-Acetolactate + CO2 <=> 2 Pyruvate (R00226, EC 2.2.1.6). Catalysed by acetolactate synthase I/II/III large subunit: NI36_10905.
Pantetheine => Pantetheine 4'-phosphate. ATP + Pantetheine <=> ADP + Pantetheine 4'-phosphate (R02971, EC 2.7.1.33). Catalysed by type II pantothenate kinase: NI36_10460.
N-((R)-Pantothenoyl)-L-cysteine => (R)-4'-Phosphopantothenoyl-L-cysteine. ATP + N-((R)-Pantothenoyl)-L-cysteine <=> ADP + (R)-4'-Phosphopantothenoyl-L-cysteine (R04391, EC 2.7.1.33). Catalysed by type II pantothenate kinase: NI36_10460.

Modules complete in this genome:
Pantothenate biosynthesis, valine/L-aspartate => pantothenate (M00119)
Coenzyme A biosynthesis, pantothenate => CoA (M00120)
